One subsystem of Rectum.out.p_ctg.gfa.seq.fa.len.circular.fa.090 (ParkinsonLab/ChickenGIT_modeling), a genome-scale metabolic model of an organism or community that the file does not name: 4 reactions and 2 genes.

- NADP + 5-10-Methylenetetrahydrofolate <=> NADPH + 5-10-Methenyltetrahydrofolate in the cytosol. 5,10-methylenetetrahydrofolate:NADP+ oxidoreductase (EC 1.5.1.5), encoded by Rectum_out_p_ctg_gfa_seq_fa_len_circular_689969_690793.
- H2O + 5-10-Methenyltetrahydrofolate <=> H+ + 10-Formyltetrahydrofolate in the cytosol. 5,10-Methenyltetrahydrofolate 5-hydrolase(decyclizing) (EC 3.5.4.9), encoded by Rectum_out_p_ctg_gfa_seq_fa_len_circular_689969_690793.
- 5-10-Methylenetetrahydrofolate + dUMP => dTMP + Dihydrofolate in the cytosol. 5,10-Methylenetetrahydrofolate:dUMP C-methyltransferase (EC 2.1.1.45), encoded by Rectum_out_p_ctg_gfa_seq_fa_len_circular_1174079_1173264.
- 5-10-Methylenetetrahydrofolate + dUMP + FMNH2 <=> H+ + Tetrahydrofolate + dTMP + FMN in the cytosol. TMDSf (EC 2.1.1.45), encoded by Rectum_out_p_ctg_gfa_seq_fa_len_circular_1174079_1173264.

Genes: Rectum_out_p_ctg_gfa_seq_fa_len_circular_689969_690793, Rectum_out_p_ctg_gfa_seq_fa_len_circular_1174079_1173264

Subsystem: N10-formyl-tetrahydrofolate biosynthesis